Carbon metabolism - Geobacter pickeringii
KEGG pathway gpi01200
Organism: Geobacter pickeringii (Prokaryotes > Bacteria > Thermodesulfobacteriota > Geobacter)
Derived from the reference map by orthology, which does not show that the pathway is active here.
Class: Pathway map

[Pentose phosphate pathway (Pentose phosphate cycle) (module M00004, complete in this genome)]
1. beta-D-Glucose 6-phosphate => D-Glucono-1,5-lactone 6-phosphate. beta-D-Glucose 6-phosphate + NADP+ <=> D-Glucono-1,5-lactone 6-phosphate + NADPH + H+ (R02736, EC 1.1.1.363, 1.1.1.49). Catalysed by glucose-6-phosphate 1-dehydrogenase: GPICK_08150. Alternatively: beta-D-Glucose 6-phosphate + NAD+ <=> D-Glucono-1,5-lactone 6-phosphate + NADH + H+ (R10907, EC 1.1.1.363). Catalysed by glucose-6-phosphate 1-dehydrogenase: GPICK_08150.
2. D-Glucono-1,5-lactone 6-phosphate => 6-Phospho-D-gluconate. D-Glucono-1,5-lactone 6-phosphate + H2O <=> 6-Phospho-D-gluconate (R02035, EC 3.1.1.31). Catalysed by 6-phosphogluconolactonase: GPICK_08155.
3. 6-Phospho-D-gluconate => D-Ribulose 5-phosphate. 6-Phospho-D-gluconate + NADP+ <=> D-Ribulose 5-phosphate + CO2 + NADPH + H+ (R01528, EC 1.1.1.44). Catalysed by 6-phosphogluconate dehydrogenase: GPICK_08145. Alternatively: 6-Phospho-D-gluconate + NAD+ <=> D-Ribulose 5-phosphate + CO2 + NADH + H+ (R10221, EC 1.1.1.343). Catalysed by 6-phosphogluconate dehydrogenase: GPICK_08145.
4. D-Ribulose 5-phosphate <=> D-Xylulose 5-phosphate (R01529, EC 5.1.3.1). Catalysed by ribulose-phosphate 3-epimerase: GPICK_00335.
5. From the product of step 3: D-Ribulose 5-phosphate <=> D-Ribose 5-phosphate. D-Ribose 5-phosphate <=> D-Ribulose 5-phosphate (R01056, EC 5.3.1.6). Catalysed by ribose 5-phosphate isomerase B: GPICK_07950.
6. D-Ribose 5-phosphate + D-Xylulose 5-phosphate <=> Sedoheptulose 7-phosphate + D-Glyceraldehyde 3-phosphate. Sedoheptulose 7-phosphate + D-Glyceraldehyde 3-phosphate <=> D-Ribose 5-phosphate + D-Xylulose 5-phosphate (R01641, EC 2.2.1.1). Catalysed by transketolase: GPICK_02895, GPICK_02900, GPICK_08135.
7. Sedoheptulose 7-phosphate + D-Glyceraldehyde 3-phosphate <=> D-Erythrose 4-phosphate + D-Fructose 6-phosphate (R08575, EC 2.2.1.2). Catalysed by transaldolase: GPICK_02765.
8. D-Erythrose 4-phosphate + D-Xylulose 5-phosphate <=> D-Fructose 6-phosphate + D-Glyceraldehyde 3-phosphate. D-Fructose 6-phosphate + D-Glyceraldehyde 3-phosphate <=> D-Erythrose 4-phosphate + D-Xylulose 5-phosphate (R01067, EC 2.2.1.1). Catalysed by transketolase: GPICK_02895, GPICK_02900, GPICK_08135.
9. D-Fructose 6-phosphate <=> alpha-D-Glucose 6-phosphate. alpha-D-Glucose 6-phosphate <=> D-Fructose 6-phosphate (R13199, EC 5.3.1.9). Catalysed by glucose-6-phosphate isomerase: pgi (GPICK_05635).
10. alpha-D-Glucose 6-phosphate <=> beta-D-Glucose 6-phosphate (R02739, EC 5.3.1.9). Catalysed by glucose-6-phosphate isomerase: pgi.

[Glycolysis (Embden-Meyerhof pathway), glucose => pyruvate (module M00001, complete in this genome)]
1. alpha-D-Glucose => alpha-D-Glucose 6-phosphate. ATP + alpha-D-Glucose <=> ADP + alpha-D-Glucose 6-phosphate (R01786, EC 2.7.1.2). Catalysed by glucokinase: GPICK_08090.
2. alpha-D-Glucose 6-phosphate <=> D-Fructose 6-phosphate. Reaction R13199 (pgi), as in step 9 of module M00004.
3. D-Fructose 6-phosphate => D-Fructose 1,6-bisphosphate. ATP + D-Fructose 6-phosphate <=> ADP + D-Fructose 1,6-bisphosphate (R00756, EC 2.7.1.11). Catalysed by 6-phosphofructokinase 1: GPICK_05375; ATP-dependent phosphofructokinase / diphosphate-dependent phosphofructokinase: GPICK_08095.
4. D-Fructose 1,6-bisphosphate <=> Glycerone phosphate + D-Glyceraldehyde 3-phosphate (R01068, EC 4.1.2.13). Catalysed by fructose-bisphosphate aldolase, class II: GPICK_09895, GPICK_10640.
5. Glycerone phosphate <=> D-Glyceraldehyde 3-phosphate. D-Glyceraldehyde 3-phosphate <=> Glycerone phosphate (R01015, EC 5.3.1.1). Catalysed by triosephosphate isomerase (TIM): tpiA (GPICK_08425).
6. D-Glyceraldehyde 3-phosphate <=> 3-Phospho-D-glyceroyl phosphate. D-Glyceraldehyde 3-phosphate + Orthophosphate + NAD+ <=> 3-Phospho-D-glyceroyl phosphate + NADH + H+ (R01061, EC 1.2.1.12). Catalysed by glyceraldehyde 3-phosphate dehydrogenase (phosphorylating): GPICK_07425, GPICK_08415.
7. 3-Phospho-D-glyceroyl phosphate <=> 3-Phospho-D-glycerate. ATP + 3-Phospho-D-glycerate <=> ADP + 3-Phospho-D-glyceroyl phosphate (R01512, EC 2.7.2.3). Catalysed by phosphoglycerate kinase: pgk (GPICK_08420).
8. 3-Phospho-D-glycerate <=> 2-Phospho-D-glycerate. 2-Phospho-D-glycerate <=> 3-Phospho-D-glycerate (R01518, EC 5.4.2.12). Catalysed by 2,3-bisphosphoglycerate-independent phosphoglycerate mutase: GPICK_06545.
9. 2-Phospho-D-glycerate <=> Phosphoenolpyruvate. 2-Phospho-D-glycerate <=> Phosphoenolpyruvate + H2O (R00658, EC 4.2.1.11). Catalysed by enolase 1/2/3: eno (GPICK_10580).
10. Phosphoenolpyruvate => Pyruvate. ATP + Pyruvate <=> ADP + Phosphoenolpyruvate (R00200, EC 2.7.1.40). Catalysed by pyruvate kinase: GPICK_00740.

[Citrate cycle (TCA cycle, Krebs cycle) (module M00009, complete in this genome)]
1. Acetyl-CoA + Oxaloacetate <=> Citrate. Citrate + CoA <=> Acetyl-CoA + H2O + Oxaloacetate (R00351, EC 2.3.3.1). Catalysed by citrate synthase: GPICK_04615, GPICK_11140.
2. Citrate => Isocitrate. Citrate <=> cis-Aconitate + H2O (R01325, EC 4.2.1.3). Catalysed by aconitate hydratase 2 / 2-methylisocitrate dehydratase: GPICK_07405; aconitate hydratase A / 2-methylisocitrate dehydratase: GPICK_11525. Then: Isocitrate <=> cis-Aconitate + H2O (R01900, EC 4.2.1.3). Catalysed by aconitate hydratase 2 / 2-methylisocitrate dehydratase: GPICK_07405; aconitate hydratase A / 2-methylisocitrate dehydratase: GPICK_11525. Alternatively: Citrate <=> Isocitrate (R01324, EC 4.2.1.3). Catalysed by aconitate hydratase 2 / 2-methylisocitrate dehydratase: GPICK_07405; aconitate hydratase A / 2-methylisocitrate dehydratase: GPICK_11525.
3. Isocitrate => 2-Oxoglutarate. Isocitrate + NADP+ <=> Oxalosuccinate + NADPH + H+ (R01899, EC 1.1.1.42). Catalysed by isocitrate dehydrogenase: GPICK_08735. Then: Oxalosuccinate <=> 2-Oxoglutarate + CO2 (R00268, EC 1.1.1.42). Catalysed by isocitrate dehydrogenase: GPICK_08735. Alternatively: Isocitrate + NADP+ <=> 2-Oxoglutarate + CO2 + NADPH + H+ (R00267, EC 1.1.1.42). Catalysed by isocitrate dehydrogenase: GPICK_08735.
4. 2-Oxoglutarate + Enzyme N6-(lipoyl)lysine => [Dihydrolipoyllysine-residue succinyltransferase] S-succinyldihydrolipoyllysine. 2-Oxoglutarate + Thiamin diphosphate <=> 3-Carboxy-1-hydroxypropyl-ThPP + CO2 (R00621, EC 1.2.4.2). Catalysed by 2-oxoglutarate dehydrogenase E1 component: sucA (GPICK_11545). Then: 3-Carboxy-1-hydroxypropyl-ThPP + Enzyme N6-(lipoyl)lysine <=> [Dihydrolipoyllysine-residue succinyltransferase] S-succinyldihydrolipoyllysine + Thiamin diphosphate (R03316, EC 1.2.4.2). Catalysed by 2-oxoglutarate dehydrogenase E1 component: sucA. Alternatively: 2-Oxoglutarate + Enzyme N6-(lipoyl)lysine <=> [Dihydrolipoyllysine-residue succinyltransferase] S-succinyldihydrolipoyllysine + CO2 (R01700, EC 1.2.4.2). Catalysed by 2-oxoglutarate dehydrogenase E1 component: sucA.
5. [Dihydrolipoyllysine-residue succinyltransferase] S-succinyldihydrolipoyllysine => Succinyl-CoA + Enzyme N6-(dihydrolipoyl)lysine. Succinyl-CoA + Enzyme N6-(dihydrolipoyl)lysine <=> CoA + [Dihydrolipoyllysine-residue succinyltransferase] S-succinyldihydrolipoyllysine (R02570, EC 2.3.1.61). Catalysed by 2-oxoglutarate dehydrogenase E2 component (dihydrolipoamide succinyltransferase): GPICK_11540.
6. Enzyme N6-(dihydrolipoyl)lysine => Enzyme N6-(lipoyl)lysine. Enzyme N6-(dihydrolipoyl)lysine + NAD+ <=> Enzyme N6-(lipoyl)lysine + NADH + H+ (R07618, EC 1.8.1.4). Catalysed by dihydrolipoyl dehydrogenase: GPICK_10090, GPICK_11530.
* Alternative to steps 4-5: 2-Oxoglutarate <=> Succinyl-CoA. 2 Reduced ferredoxin + Succinyl-CoA + CO2 + 2 H+ <=> 2 Oxidized ferredoxin + 2-Oxoglutarate + CoA (R01197, EC 1.2.7.11, 1.2.7.3). Catalysed by 2-oxoglutarate/2-oxoacid ferredoxin oxidoreductase subunit alpha: GPICK_01140, GPICK_06305, GPICK_08720; 2-oxoglutarate/2-oxoacid ferredoxin oxidoreductase subunit beta: GPICK_01145, GPICK_06310, GPICK_08715; 2-oxoglutarate ferredoxin oxidoreductase subunit delta: GPICK_06300, GPICK_08725; 2-oxoglutarate ferredoxin oxidoreductase subunit gamma: GPICK_01150, GPICK_06315, GPICK_08710.
7. Succinyl-CoA <=> Succinate. ATP + Succinate + CoA <=> ADP + Orthophosphate + Succinyl-CoA (R00405, EC 6.2.1.5). Catalysed by succinyl-CoA synthetase alpha subunit: GPICK_05080, GPICK_09350; succinyl-CoA synthetase beta subunit: sucC (GPICK_05075), sucC (GPICK_09355).
8. Succinate <=> Fumarate. Quinone + Succinate <=> Hydroquinone + Fumarate (R02164, EC 1.3.5.1). Catalysed by succinate dehydrogenase flavoprotein subunit: sdhA (GPICK_05935); succinate dehydrogenase iron-sulfur subunit: GPICK_05940; succinate dehydrogenase cytochrome b subunit: GPICK_05930.
9. Fumarate <=> (S)-Malate. (S)-Malate <=> Fumarate + H2O (R01082, EC 4.2.1.2). Catalysed by fumarate hydratase, class I: GPICK_12380; fumarate hydratase, class II: fumC (GPICK_10600).
10. (S)-Malate <=> Oxaloacetate. (S)-Malate + NAD+ <=> Oxaloacetate + NADH + H+ (R00342, EC 1.1.1.37). Catalysed by malate dehydrogenase: GPICK_08730.

[Glycine cleavage system (module M00621, complete in this genome)]
1. Glycine + Lipoylprotein <=> [Protein]-S8-aminomethyldihydrolipoyllysine + CO2 (R03425, EC 1.4.4.2). Catalysed by glycine cleavage system P protein (glycine dehydrogenase) subunit 1: GPICK_14390; glycine cleavage system P protein (glycine dehydrogenase) subunit 2: GPICK_14385.
2. [Protein]-S8-aminomethyldihydrolipoyllysine + Tetrahydrofolate <=> Dihydrolipoylprotein + 5,10-Methylenetetrahydrofolate + Ammonia (R04125, EC 2.1.2.10). Catalysed by glycine cleavage system T protein (aminomethyltransferase): GPICK_14400.
3. Dihydrolipoylprotein => Lipoylprotein. Dihydrolipoylprotein + NAD+ <=> Lipoylprotein + NADH + H+ (R03815, EC 1.8.1.4). Catalysed by dihydrolipoyl dehydrogenase: GPICK_10090, GPICK_11530.
4. From the substrate of step 2: Glycine + Tetrahydrofolate => Ammonia + 5,10-Methylenetetrahydrofolate. Glycine + Tetrahydrofolate + NAD+ <=> 5,10-Methylenetetrahydrofolate + Ammonia + CO2 + NADH + H+ (R01221, EC 1.4.1.27). Catalysed by glycine cleavage system P protein (glycine dehydrogenase) subunit 1: GPICK_14390; glycine cleavage system P protein (glycine dehydrogenase) subunit 2: GPICK_14385; dihydrolipoyl dehydrogenase: GPICK_10090, GPICK_11530; glycine cleavage system T protein (aminomethyltransferase): GPICK_14400; glycine cleavage system H protein: GPICK_05590, GPICK_14395.

[Pyruvate oxidation, pyruvate => acetyl-CoA (module M00307, complete in this genome)]
1. Pyruvate + Thiamin diphosphate => 2-(alpha-Hydroxyethyl)thiamine diphosphate. Pyruvate + Thiamin diphosphate <=> 2-(alpha-Hydroxyethyl)thiamine diphosphate + CO2 (R00014, EC 1.2.4.1). Catalysed by pyruvate dehydrogenase E1 component subunit alpha: GPICK_11515, GPICK_12870; pyruvate dehydrogenase E1 component subunit beta: GPICK_11500, GPICK_12875.
2. 2-(alpha-Hydroxyethyl)thiamine diphosphate + Enzyme N6-(lipoyl)lysine <=> [Dihydrolipoyllysine-residue acetyltransferase] S-acetyldihydrolipoyllysine + Thiamin diphosphate (R03270, EC 1.2.4.1). Catalysed by pyruvate dehydrogenase E1 component subunit alpha: GPICK_11515, GPICK_12870; pyruvate dehydrogenase E1 component subunit beta: GPICK_11500, GPICK_12875.
3. [Dihydrolipoyllysine-residue acetyltransferase] S-acetyldihydrolipoyllysine => Acetyl-CoA + Enzyme N6-(dihydrolipoyl)lysine. Acetyl-CoA + Enzyme N6-(dihydrolipoyl)lysine <=> CoA + [Dihydrolipoyllysine-residue acetyltransferase] S-acetyldihydrolipoyllysine (R02569, EC 2.3.1.12). Catalysed by pyruvate dehydrogenase E2 component (dihydrolipoyllysine-residue acetyltransferase): GPICK_11495, GPICK_12880.
* Alternative to steps 1-3: Pyruvate => Acetyl-CoA. Pyruvate + CoA + NAD+ <=> Acetyl-CoA + CO2 + NADH + H+ (R00209, EC 1.2.1.104). Catalysed by pyruvate dehydrogenase E1 component subunit alpha: GPICK_11515, GPICK_12870; pyruvate dehydrogenase E1 component subunit beta: GPICK_11500, GPICK_12875; dihydrolipoyl dehydrogenase: GPICK_10090, GPICK_11530; pyruvate dehydrogenase E2 component (dihydrolipoyllysine-residue acetyltransferase): GPICK_11495, GPICK_12880. Alternatively: 2 Reduced ferredoxin + Acetyl-CoA + CO2 + 2 H+ <=> 2 Oxidized ferredoxin + Pyruvate + CoA (R01196, EC 1.2.7.1, 1.2.7.11). Catalysed by 2-oxoglutarate/2-oxoacid ferredoxin oxidoreductase subunit alpha: GPICK_01140, GPICK_06305, GPICK_08720; 2-oxoglutarate/2-oxoacid ferredoxin oxidoreductase subunit beta: GPICK_01145, GPICK_06310, GPICK_08715; pyruvate-ferredoxin/flavodoxin oxidoreductase: GPICK_15655. Alternatively: Pyruvate + CoA + Oxidized flavodoxin <=> Acetyl-CoA + CO2 + Reduced flavodoxin (R10866, EC 1.2.8.1). Catalysed by pyruvate-ferredoxin/flavodoxin oxidoreductase: GPICK_15655.
4. Enzyme N6-(dihydrolipoyl)lysine => Enzyme N6-(lipoyl)lysine. Reaction R07618 (GPICK_10090, GPICK_11530), as in step 6 of module M00009.

[Cysteine biosynthesis, serine => cysteine (module M00021, complete in this genome)]
1. L-Serine => O-Acetyl-L-serine. L-Serine + Acetyl-CoA <=> O-Acetyl-L-serine + CoA (R00586, EC 2.3.1.30). Catalysed by serine O-acetyltransferase: GPICK_03795.
2. O-Acetyl-L-serine + Hydrogen sulfide => L-Cysteine. O-Acetyl-L-serine + Hydrogen sulfide <=> L-Cysteine + Acetate (R00897, EC 2.5.1.47). Catalysed by cysteine synthase: GPICK_01260, GPICK_09250, GPICK_13690.

[Phosphate acetyltransferase-acetate kinase pathway, acetyl-CoA => acetate (module M00579, complete in this genome)]
1. Acetyl-CoA <=> Acetyl phosphate. Acetyl-CoA + Orthophosphate <=> CoA + Acetyl phosphate (R00230, EC 2.3.1.8). Catalysed by phosphate acetyltransferase: GPICK_04505.
2. Acetyl phosphate <=> Acetate. ATP + Acetate <=> ADP + Acetyl phosphate (R00315, EC 2.7.2.1). Catalysed by acetate kinase: GPICK_00460, GPICK_04500.

[CAM (Crassulacean acid metabolism), light (module M00169, complete in this genome)]
1. (S)-Malate <=> Pyruvate + CO2. (S)-Malate + NADP+ <=> Pyruvate + CO2 + NADPH + H+ (R00216, EC 1.1.1.40). Catalysed by malate dehydrogenase (oxaloacetate-decarboxylating)(NADP+): GPICK_08080.
2. Pyruvate => Phosphoenolpyruvate. ATP + Pyruvate + Orthophosphate <=> AMP + Phosphoenolpyruvate + Diphosphate (R00206, EC 2.7.9.1). Catalysed by pyruvate, orthophosphate dikinase: GPICK_13550.

[Reductive pentose phosphate cycle (Calvin cycle) (module M00165, partly present)]
1. CO2 + D-Ribulose 1,5-bisphosphate => 3-Phospho-D-glycerate. Reaction R00024. No gene is listed for this step.
2. 3-Phospho-D-glycerate <=> 3-Phospho-D-glyceroyl phosphate. Reaction R01512 (pgk), as in step 7 of module M00001.
3. 3-Phospho-D-glyceroyl phosphate <=> D-Glyceraldehyde 3-phosphate. Reaction R01061 (GPICK_07425, GPICK_08415), as in step 6 of module M00001.
4. D-Glyceraldehyde 3-phosphate <=> Glycerone phosphate. Reaction R01015 (tpiA), as in step 5 of module M00001.
5. D-Glyceraldehyde 3-phosphate + Glycerone phosphate <=> D-Fructose 1,6-bisphosphate. Reaction R01068 (GPICK_09895, GPICK_10640), as in step 4 of module M00001.
6. D-Fructose 1,6-bisphosphate => D-Fructose 6-phosphate. D-Fructose 1,6-bisphosphate + H2O <=> D-Fructose 6-phosphate + Orthophosphate (R00762, EC 3.1.3.11). Catalysed by fructose-1,6-bisphosphatase I: GPICK_07360.
7. D-Fructose 6-phosphate + D-Glyceraldehyde 3-phosphate <=> D-Erythrose 4-phosphate + D-Xylulose 5-phosphate. Reaction R01067 (GPICK_02895, GPICK_02900, GPICK_08135), as in step 8 of module M00004.
8. D-Erythrose 4-phosphate + Glycerone phosphate => Sedoheptulose 1,7-bisphosphate. Sedoheptulose 1,7-bisphosphate <=> Glycerone phosphate + D-Erythrose 4-phosphate (R01829, EC 4.1.2.13). Catalysed by fructose-bisphosphate aldolase, class II: GPICK_09895, GPICK_10640.
9. From the product of step 7: D-Erythrose 4-phosphate + D-Fructose 6-phosphate <=> Sedoheptulose 7-phosphate + D-Glyceraldehyde 3-phosphate. Reaction R08575 (GPICK_02765), as in step 7 of module M00004.
10. From the product of step 8: Sedoheptulose 1,7-bisphosphate => Sedoheptulose 7-phosphate. Reaction R01845. No gene is listed for this step.
11. Sedoheptulose 7-phosphate + D-Glyceraldehyde 3-phosphate <=> D-Ribose 5-phosphate + D-Xylulose 5-phosphate. Reaction R01641 (GPICK_02895, GPICK_02900, GPICK_08135), as in step 6 of module M00004.
12. D-Ribose 5-phosphate <=> D-Ribulose 5-phosphate. Reaction R01056 (GPICK_07950), as in step 5 of module M00004.
13. From the product of step 11: D-Xylulose 5-phosphate <=> D-Ribulose 5-phosphate. Reaction R01529 (GPICK_00335), as in step 4 of module M00004.
14. D-Ribulose 5-phosphate => D-Ribulose 1,5-bisphosphate. Reaction R01523. No gene is listed for this step.

[Reductive acetyl-CoA pathway (Wood-Ljungdahl pathway) (module M00377, partly present)]
1. CO2 <=> CO. CO + H2O + 2 Oxidized ferredoxin <=> CO2 + 2 Reduced ferredoxin + 2 H+ (R07157, EC 1.2.7.4). Catalysed by anaerobic carbon-monoxide dehydrogenase iron sulfur subunit: GPICK_09930; anaerobic carbon-monoxide dehydrogenase catalytic subunit: GPICK_01000, GPICK_11385.
2. From the substrate of step 1: CO2 => Formate. Formate + NADP+ <=> CO2 + NADPH + H+ (R00134, EC 1.17.1.10). Catalysed by formate dehydrogenase (NADP+) alpha subunit: GPICK_13835; formate dehydrogenase (NADP+) beta subunit: GPICK_13840.
3. Formate + Tetrahydrofolate => 10-Formyltetrahydrofolate. Reaction R00943. No gene is listed for this step.
4. 10-Formyltetrahydrofolate => 5,10-Methenyltetrahydrofolate. 5,10-Methenyltetrahydrofolate + H2O <=> 10-Formyltetrahydrofolate + H+ (R01655, EC 3.5.4.9). Catalysed by methylenetetrahydrofolate dehydrogenase (NADP+) / methenyltetrahydrofolate cyclohydrolase: GPICK_01650.
5. 5,10-Methenyltetrahydrofolate => 5,10-Methylenetetrahydrofolate. 5,10-Methylenetetrahydrofolate + NADP+ <=> 5,10-Methenyltetrahydrofolate + NADPH (R01220, EC 1.5.1.5). Catalysed by methylenetetrahydrofolate dehydrogenase (NADP+) / methenyltetrahydrofolate cyclohydrolase: GPICK_01650.
6. 5,10-Methylenetetrahydrofolate => 5-Methyltetrahydrofolate. 5-Methyltetrahydrofolate + NAD+ <=> 5,10-Methylenetetrahydrofolate + NADH + H+ (R07168, EC 1.5.1.54). Catalysed by methylenetetrahydrofolate reductase (NADH): GPICK_11925.
7. CO + 5-Methyltetrahydrofolate => Tetrahydrofolate + Acetyl-CoA. Reaction R02289 then R08433 or R10243. No gene is listed for this step.

[Methanogenesis, methylamine/dimethylamine/trimethylamine => methane (module M00563, partly present)]
1. Methylamine => 2-(Methylthio)ethanesulfonate. Reaction R09998. No gene is listed for this step.
2. New starting compound: Dimethylamine => 2-(Methylthio)ethanesulfonate. Dimethylamine + Coenzyme M <=> 2-(Methylthio)ethanesulfonate + Methylamine (R09999, EC 2.1.1.247, 2.1.1.249). Catalysed by dimethylamine corrinoid protein: GPICK_11490.
3. New starting compound: Trimethylamine => 2-(Methylthio)ethanesulfonate. Reaction R09124. No gene is listed for this step.
4. 2-(Methylthio)ethanesulfonate + Coenzyme B => Methane + Coenzyme M 7-mercaptoheptanoylthreonine-phosphate heterodisulfide. Reaction R04541. No gene is listed for this step.
5. Coenzyme M 7-mercaptoheptanoylthreonine-phosphate heterodisulfide => Coenzyme B. Coenzyme B + Coenzyme M + 2 Oxidized ferredoxin <=> Coenzyme M 7-mercaptoheptanoylthreonine-phosphate heterodisulfide + 2 Reduced ferredoxin + 2 H+ (R11931, EC 1.8.7.3). Catalysed by heterodisulfide reductase subunit A2: GPICK_06760, GPICK_09410, GPICK_15695; heterodisulfide reductase subunit B2: GPICK_06755, GPICK_15690; heterodisulfide reductase subunit C2: GPICK_06750, GPICK_15685. Alternatively: Coenzyme B + Coenzyme M + 2 Coenzyme F420 + 2 Reduced ferredoxin + 2 H+ <=> Coenzyme M 7-mercaptoheptanoylthreonine-phosphate heterodisulfide + 2 Reduced coenzyme F420 + 2 Oxidized ferredoxin (R11928, EC 1.8.98.4). Catalysed by heterodisulfide reductase subunit A2: GPICK_06760, GPICK_09410, GPICK_15695; heterodisulfide reductase subunit B2: GPICK_06755, GPICK_15690; heterodisulfide reductase subunit C2: GPICK_06750, GPICK_15685. Alternatively: Coenzyme B + Coenzyme M + 2 Reduced ferredoxin + 2 H+ <=> Coenzyme M 7-mercaptoheptanoylthreonine-phosphate heterodisulfide + 2 Oxidized ferredoxin + 2 Hydrogen (R11943, EC 1.8.98.5). Catalysed by heterodisulfide reductase subunit A2: GPICK_06760, GPICK_09410, GPICK_15695; heterodisulfide reductase subunit B2: GPICK_06755, GPICK_15690; heterodisulfide reductase subunit C2: GPICK_06750, GPICK_15685; F420-non-reducing hydrogenase iron-sulfur subunit: GPICK_06765, GPICK_09405, GPICK_15700. Alternatively: Coenzyme B + Coenzyme M + 2 Reduced ferredoxin + 2 CO2 + 2 H+ <=> Coenzyme M 7-mercaptoheptanoylthreonine-phosphate heterodisulfide + 2 Oxidized ferredoxin + 2 Formate (R11944, EC 1.8.98.6). Catalysed by formate dehydrogenase (coenzyme F420) beta subunit: GPICK_06770, GPICK_15705; heterodisulfide reductase subunit A2: GPICK_06760, GPICK_09410, GPICK_15695; heterodisulfide reductase subunit B2: GPICK_06755, GPICK_15690; heterodisulfide reductase subunit C2: GPICK_06750, GPICK_15685; F420-non-reducing hydrogenase iron-sulfur subunit: GPICK_06765, GPICK_09405, GPICK_15700.

[Propanoyl-CoA metabolism, propanoyl-CoA => succinyl-CoA (module M00741, partly present)]
1. Propanoyl-CoA => (S)-Methylmalonyl-CoA. Reaction R01859. No gene is listed for this step.
2. (S)-Methylmalonyl-CoA => (R)-Methylmalonyl-CoA. (R)-Methylmalonyl-CoA <=> (S)-Methylmalonyl-CoA (R02765, EC 5.1.99.1). Catalysed by methylmalonyl-CoA/ethylmalonyl-CoA epimerase: GPICK_14935.
3. (R)-Methylmalonyl-CoA <=> Succinyl-CoA (R00833, EC 5.4.99.2). Catalysed by methylmalonyl-CoA mutase, N-terminal domain: GPICK_14930; methylmalonyl-CoA mutase, C-terminal domain: GPICK_07805.

[Further reactions]
* Acetyl-CoA => Malonyl-CoA. ATP + Acetyl-CoA + HCO3- <=> ADP + Orthophosphate + Malonyl-CoA (R00742, EC 6.4.1.2). Catalysed by acetyl-CoA carboxylase, biotin carboxylase subunit: GPICK_05585; acetyl-CoA carboxylase carboxyl transferase subunit alpha: GPICK_10775; acetyl-CoA carboxylase carboxyl transferase subunit beta: GPICK_11755; acetyl-CoA carboxylase biotin carboxyl carrier protein: GPICK_05580.
* Succinate semialdehyde <=> 4-Hydroxybutanoic acid. 4-Hydroxybutanoic acid + NADP+ <=> Succinate semialdehyde + H+ + NADPH (R09281, EC 1.1.1.-). Catalysed by glyoxylate/succinic semialdehyde reductase: GPICK_13780.
* Crotonoyl-CoA <=> (S)-3-Hydroxybutanoyl-CoA. (S)-3-Hydroxybutanoyl-CoA <=> Crotonoyl-CoA + H2O (R03026, EC 4.2.1.150). Catalysed by short-chain-enoyl-CoA hydratase: GPICK_09365, GPICK_16150.
* Acetoacetyl-CoA <=> Acetyl-CoA. 2 Acetyl-CoA <=> CoA + Acetoacetyl-CoA (R00238, EC 2.3.1.9). Catalysed by acetyl-CoA C-acetyltransferase: GPICK_09375, GPICK_16160.
* (2S)-Ethylmalonyl-CoA <=> (2R)-Ethylmalonyl-CoA (R09979, EC 5.1.99.1). Catalysed by methylmalonyl-CoA/ethylmalonyl-CoA epimerase: GPICK_14935.
* Pyruvate => Oxaloacetate. ATP + Pyruvate + HCO3- <=> ADP + Orthophosphate + Oxaloacetate (R00344, EC 6.4.1.1). Catalysed by pyruvate carboxylase: GPICK_11845.
* Glycine => L-Serine. 5,10-Methylenetetrahydrofolate + Glycine + H2O <=> Tetrahydrofolate + L-Serine (R00945, EC 2.1.2.1). Catalysed by glycine hydroxymethyltransferase: glyA (GPICK_07955).
* Hydroxypyruvate => D-Glycerate. D-Glycerate + NADP+ <=> Hydroxypyruvate + NADPH + H+ (R01392, EC 1.1.1.79). Catalysed by glyoxylate/succinic semialdehyde reductase: GPICK_13780.
* Propanoyl-CoA => Propenoyl-CoA. Electron-transferring flavoprotein + Propanoyl-CoA <=> Reduced electron-transferring flavoprotein + Propenoyl-CoA (R04432, EC 1.3.8.1). Catalysed by butyryl-CoA dehydrogenase: GPICK_16145.
* 3-Phospho-D-glycerate => 3-Phosphonooxypyruvate. 3-Phospho-D-glycerate + NAD+ <=> 3-Phosphonooxypyruvate + NADH + H+ (R01513, EC 1.1.1.95). Catalysed by D-3-phosphoglycerate dehydrogenase / 2-oxoglutarate reductase: GPICK_10605.
* D-Ribose 5-phosphate <=> 5-Phospho-alpha-D-ribose 1-diphosphate. ATP + D-Ribose 5-phosphate <=> AMP + 5-Phospho-alpha-D-ribose 1-diphosphate (R01049, EC 2.7.6.1). Catalysed by ribose-phosphate pyrophosphokinase: GPICK_03925.
* (Z)-But-2-ene-1,2,3-tricarboxylate <=> (2S,3R)-3-Hydroxybutane-1,2,3-tricarboxylate. (2S,3R)-3-Hydroxybutane-1,2,3-tricarboxylate <=> (Z)-But-2-ene-1,2,3-tricarboxylate + H2O (R04425, EC 4.2.1.99). Catalysed by aconitate hydratase 2 / 2-methylisocitrate dehydratase: GPICK_07405; aconitate hydratase A / 2-methylisocitrate dehydratase: GPICK_11525.
* D-Glyceraldehyde => D-Glycerate. D-Glyceraldehyde + H2O + Oxidized ferredoxin <=> D-Glycerate + H+ + Reduced ferredoxin (R08571, EC 1.2.7.5). Catalysed by aldehyde:ferredoxin oxidoreductase: GPICK_04560, GPICK_06600, GPICK_09425, GPICK_10155.
* Butanoyl-CoA => Crotonoyl-CoA. Butanoyl-CoA + FAD <=> FADH2 + Crotonoyl-CoA (R01175, EC 1.3.8.1). Catalysed by butyryl-CoA dehydrogenase: GPICK_16145.
* (S)-3-Hydroxybutanoyl-CoA <=> Acetoacetyl-CoA. (S)-3-Hydroxybutanoyl-CoA + NADP+ <=> Acetoacetyl-CoA + NADPH + H+ (R01976, EC 1.1.1.157). Catalysed by 3-hydroxybutyryl-CoA dehydrogenase: GPICK_09370, GPICK_16155.
* D-Glyceraldehyde 3-phosphate => 3-Phospho-D-glycerate. D-Glyceraldehyde 3-phosphate + NADP+ + H2O <=> 3-Phospho-D-glycerate + NADPH + H+ (R01058, EC 1.2.1.9). Catalysed by glyceraldehyde-3-phosphate dehydrogenase (NADP+): GPICK_03570, GPICK_07510.
* 2-Oxoglutarate => Succinyl-CoA. 2-Oxoglutarate + CoA + NAD+ <=> Succinyl-CoA + CO2 + NADH + H+ (R08549, EC 1.2.1.105). Catalysed by 2-oxoglutarate dehydrogenase E1 component: sucA; dihydrolipoyl dehydrogenase: GPICK_10090, GPICK_11530; 2-oxoglutarate dehydrogenase E2 component (dihydrolipoamide succinyltransferase): GPICK_11540.
* alpha-D-Glucose 6-phosphate <=> beta-D-Fructose 6-phosphate (R02740, EC 5.3.1.9). Catalysed by glucose-6-phosphate isomerase: pgi.
* L-Serine => Ammonia + Pyruvate. L-Serine <=> Pyruvate + Ammonia (R00220, EC 4.3.1.19). Catalysed by threonine dehydratase: GPICK_14050.
* Formate => CO2. Formate + NAD+ <=> H+ + CO2 + NADH (R00519, EC 1.17.1.9). Catalysed by formate dehydrogenase major subunit: GPICK_04670, GPICK_04675, GPICK_16030, GPICK_16035; formate dehydrogenase iron-sulfur subunit: GPICK_04680, GPICK_16040; formate dehydrogenase subunit gamma: GPICK_16045.
* Formate => CO2. Formate + Coenzyme F420 <=> CO2 + Reduced coenzyme F420 (R10797, EC 1.17.98.3). Catalysed by formate dehydrogenase (coenzyme F420) beta subunit: GPICK_06770, GPICK_15705.
* Formaldehyde => Formate. 2 Formaldehyde + H2O <=> Formate + Methanol (R00614, EC 1.2.98.1). Catalysed by formaldehyde dismutase / methanol dehydrogenase: GPICK_06680.

[Modules complete in this genome]
* Cysteine biosynthesis, serine => cysteine (M00021)
* Citrate cycle, first carbon oxidation, oxaloacetate => 2-oxoglutarate (M00010)
* Citrate cycle, second carbon oxidation, 2-oxoglutarate => oxaloacetate (M00011)
* Glycolysis, core module involving three-carbon compounds (M00002)
* Pentose phosphate pathway (Pentose phosphate cycle) (M00004)
* PRPP biosynthesis, ribose-5P => PRPP (M00005)
* Pentose phosphate pathway, oxidative phase, glucose-6P => ribulose-5P (M00006)
* Glycolysis (Embden-Meyerhof pathway), glucose => pyruvate (M00001)
* Pentose phosphate pathway, non-oxidative phase, fructose-6P => ribose-5P (M00007)
* Citrate cycle (TCA cycle, Krebs cycle) (M00009)
* Glycine cleavage system (M00621)
* Phosphate acetyltransferase-acetate kinase pathway, acetyl-CoA => acetate (M00579)
* Pyruvate oxidation, pyruvate => acetyl-CoA (M00307)
* CAM (Crassulacean acid metabolism), light (M00169)
